AGORA2 Actinomyces naeslundii str Howell 279: Pentose and glucuronate interconversions
Organism: Actinomyces naeslundii str Howell 279
8 reactions and 11 genes.

reaction | equation | compartment | EC | gene rule | PMID
L-arabinitol:NADP oxidoreductase | L-arabinitol + NADP+ <=> L-arabinose + H+ + NADPH | cytosol | 1.1.1.21 | g.24325.CDS.1392 | -
L-arabinose isomerase | L-arabinose <=> L-Ribulose | cytosol | 5.3.1.4 | g.24325.CDS.170 | -
lacaldehyde reductase (R-propane-1,2-diol forming) | H+ + (R)-lactaldehyde + NADH <=> (R)-propane-1,2-diol + NAD+ | cytosol | 1.1.1.77 | g.24325.CDS.2350 | -
L-ribulose-5-phosphate 3-epimerase | L-Ribulose 5-phosphate <=> L-Xylulose 5-phosphate | cytosol | 5.1.3.22, 5.-.-.- | 1115803.3.2010_38.peg | -
L-ribulose-phosphate 4-epimerase | L-Ribulose 5-phosphate <=> D-xylulose 5-phosphate(2-) | cytosol | 5.1.3.4 | g.24325.CDS.1463 | -
Rhamnulokinase | ATP + L-xylulose <=> ADP + H+ + L-Xylulose 1-phosphate | cytosol | 2.7.1.5 | g.24325.CDS.1937 or g.24325.CDS.441 | -
UDPglucoseNAD+ oxidoreductase | H2O + 2 NAD+ + UDPglucose <=> 3 H+ + 2 NADH + UDP-D-glucuronate | cytosol | 1.1.1.22 | g.24325.CDS.2284 or g.24325.CDS.2241 or g.24325.CDS.2323 | -
xylose isomerase | aldehydo-D-xylose <=> D-xylulose | cytosol | 5.3.1.5 | g.24325.CDS.2048 | -